# Streptomycin biosynthesis - Pseudomonas fluorescens A506
KEGG pathway pfc00521
Organism: Pseudomonas fluorescens A506 (Prokaryotes > Bacteria > other Gammaproteobacteria > Pseudomonas)
Derived from the reference map by orthology, which does not show that the pathway is active here.
Class: Metabolism > Biosynthesis of other secondary metabolites

Streptomycin is an aminocyclitol-aminoglycoside antibiotic produced by Streptomyces griseus. Streptomycin consists of aminocyclitol (streptidine), 6-deoxyhexose (streptose), and N-methyl-L-glucosamine moieties, which are formed by independent biosynthetic pathways. All of the moieties are derived from D-glucose. The streptidine moiety is synthesized via myo-inositol, which is then oxidized at C-1 and transaminated to give scyllo-inosamine. After phosphorylation, the compound is transamidinated by arginine. The same procedure is repeated at the C-3 position. The streptose moiety is made from D-glucose via a dTDP-glucose pathway. The exact biosynthetic route for the N-methyl-L-glucosamine moiety is unknown, though the biosynthetic gene cluster have been proposed.

## dTDP-L-Rha biosynthesis, Glc-1P => dTDP-L-Rha (module M00793, complete in this genome)
Step 1: D-Glucose 1-phosphate => dTDP-glucose. dTTP + D-Glucose 1-phosphate <=> Diphosphate + dTDP-glucose (R02328, EC 2.7.7.24). Catalysed by glucose-1-phosphate thymidylyltransferase: rfbA_1 (PflA506_0287), rfbA_2 (PflA506_1706).
Step 2: dTDP-glucose => dTDP-4-oxo-6-deoxy-D-glucose. dTDP-glucose <=> dTDP-4-oxo-6-deoxy-D-glucose + H2O (R06513, EC 4.2.1.46). Catalysed by dTDP-glucose 4,6-dehydratase: rfbB (PflA506_0288).
Step 3: dTDP-4-oxo-6-deoxy-D-glucose <=> dTDP-4-dehydro-beta-L-rhamnose (R06514, EC 5.1.3.13). Catalysed by dTDP-4-dehydrorhamnose 3,5-epimerase: rfbC (PflA506_0286).
Step 4: dTDP-4-dehydro-beta-L-rhamnose => dTDP-L-rhamnose. dTDP-L-rhamnose + NADP+ <=> dTDP-4-dehydro-beta-L-rhamnose + NADPH + H+ (R02777, EC 1.1.1.133). Catalysed by dTDP-4-dehydrorhamnose reductase: rfbD (PflA506_0285), PflA506_4780.

## Further reactions
D-Glucose 1-phosphate <=> D-Glucose 6-phosphate (R08639, EC 5.4.2.2). Catalysed by phosphoglucomutase: pgm (PflA506_2605); phosphomannomutase / phosphoglucomutase: algC (PflA506_5268).
1D-myo-Inositol 3-phosphate => myo-Inositol. 1D-myo-Inositol 3-phosphate + H2O <=> myo-Inositol + Orthophosphate (R01187, EC 3.1.3.25). Catalysed by myo-inositol-1(or 4)-monophosphatase: suhB (PflA506_4379).
myo-Inositol => 2,4,6/3,5-Pentahydroxycyclohexanone. myo-Inositol + NAD+ <=> 2,4,6/3,5-Pentahydroxycyclohexanone + NADH + H+ (R01183, EC 1.1.1.18). Catalysed by myo-inositol 2-dehydrogenase / D-chiro-inositol 1-dehydrogenase: PflA506_2262, iolG (PflA506_3030), PflA506_4595.
D-Glucose => D-Glucose 6-phosphate. ATP + D-Glucose <=> ADP + D-Glucose 6-phosphate (R00299, EC 2.7.1.2). Catalysed by glucokinase: glk (PflA506_4272).

## Compounds on the reference map, across all species
D-Glucose; D-Glucose 6-phosphate; D-Glucose 1-phosphate; myo-Inositol; Streptomycin; dTDP-4-dehydro-beta-L-rhamnose; 2,4,6/3,5-Pentahydroxycyclohexanone; dTDP-glucose; Streptidine 6-phosphate; Streptomycin 6-phosphate; 1-Amino-1-deoxy-scyllo-inositol; Dihydrostreptomycin 6-phosphate; 1-Amino-1-deoxy-scyllo-inositol 4-phosphate; 1-Guanidino-1-deoxy-scyllo-inositol 4-phosphate; 1D-1-Guanidino-3-amino-1,3-dideoxy-scyllo-inositol; dTDP-L-rhamnose; dTDP-L-dihydrostreptose; 1D-myo-Inositol 3-phosphate; 1-Guanidino-1-deoxy-scyllo-inositol; 1D-1-Guanidino-1-deoxy-3-dehydro-scyllo-inositol; O-(1->4)-alpha-L-Dihydrostreptosyl-streptidine 6-phosphate; NDP-N-methyl-L-glucosamine; N1-Amidinostreptamine 6-phosphate; dTDP-4-oxo-6-deoxy-D-glucose

## Modules complete in this genome
dTDP-L-Rha biosynthesis, Glc-1P => dTDP-L-Rha (M00793)

## Related pathways
Polyketide sugar unit biosynthesis
